Fructose and mannose metabolism in Lactobacillus jensenii IM1
Subsystem of Lactobacillus jensenii IM1 (Tjmoutinho/Lactobacillus), a genome-scale metabolic model of Lactobacillus jensenii IM1. It holds 7 reactions and 7 genes.
The model file names no subsystems; reactions are grouped by the subsystem or pathway that their identifiers have in BiGG, VMH, KEGG or MetaCyc, so a group may be only a fragment of its pathway.

reaction | equation | compartment | EC | gene rule | PMID
rxn02262_c: ATP:6-deoxy-L-galactose 1-phosphotransferase | ATP + L-Fucose <-> ADP + H+ + L-Fucose 1-phosphate | cytosol | 2.7.1.52 | 1434656_._3_._peg_._1013 | -
rxn00627_c: ATP:D-fructose 1-phosphotransferase | ATP + D-Fructose <-> ADP + H+ + D-fructose-1-phosphate | cytosol | 2.7.1.3 | 1434656_._3_._peg_._1492 | -
rxn01492_c: ATP:D-fructose-1-phosphate 6-phosphotransferase | ATP + D-fructose-1-phosphate <-> ADP + H+ + D-fructose-1,6-bisphosphate | cytosol | 2.7.1.56 | 1434656_._3_._peg_._1013 or 1434656_._3_._peg_._1091 | -
rxn01870_c: D-Fructose 1-phosphate D-glyceraldehyde-3-phosphate-lyase | D-fructose-1-phosphate <-> Glycerone-phosphate + D-Glyceraldehyde | cytosol | 4.1.2.13 | 1434656_._3_._peg_._981 | -
rxn01621_c: L-Rhamnulose-1-phosphate lactaldehyde-lyase | L-Rhamnulose 1-phosphate <-> Glycerone-phosphate + L-Lactaldehyde | cytosol | 4.1.2.19 | 1434656_._3_._peg_._1416 | -
rxn00780_c: ATP:D-glyceraldehyde 3-phosphotransferase | ATP + D-Glyceraldehyde <-> ADP + H+ + Glyceraldehyde3-phosphate | cytosol | 2.7.1.28 | 1434656_._3_._peg_._1121 | -
rxn01329_c: D-Mannose 6-phosphate 1,6-phosphomutase | D-mannose-6-phosphate <-> D-Mannose1-phosphate | cytosol | 5.4.2.8 | 1434656_._3_._peg_._368 | -

Genes: 1434656_._3_._peg_._1121, 1434656_._3_._peg_._1013, 1434656_._3_._peg_._1091, 1434656_._3_._peg_._1492, 1434656_._3_._peg_._981, 1434656_._3_._peg_._1416, 1434656_._3_._peg_._368